Thiamine metabolism in Streptococcus constellatus subsp. pharyngis SK1060
Subsystem of AGORA 1.03 Streptococcus constellatus subsp. pharyngis SK1060, a genome-scale metabolic model of Streptococcus constellatus subsp. pharyngis SK1060. It holds 4 reactions and 10 genes.

- ATP + L-cysteine + 1-deoxy-D-xylulose 5-phosphate + L-tyrosine => 4-Hydroxy-benzyl alcohol + 4-Methyl-5-(2-phosphoethyl)-thiazole + L-alanine + AMP + CO2 + H2O + H+ + Diphosphate in the cytosol. thiazole phosphate synthesis, encoded by (g.23362.CDS.928) and (g.23362.CDS.80 or g.23362.CDS.288 or g.23362.CDS.467).
- ATP + Thiamin => AMP + H+ + Thiamine diphosphate in the cytosol. Thiamin Pyrophosphokinase (Ec 2.7.6.2), encoded by g.23362.CDS.2174 or g.23362.CDS.2227.
- H2O + Thiamin => 4-Amino-5-hydroxymethyl-2-methylpyrimidine + 4-Methyl-5-(2-hydroxyethyl)-thiazole + H+ in the cytosol. thiaminase (EC 3.5.99.2), encoded by g.23362.CDS.354.
- ATP + Thiamin monophosphate => ADP + Thiamine diphosphate in the cytosol. thiamine-phosphate kinase (EC 2.7.4.16), encoded by g.23362.CDS.2335 or g.23362.CDS.2024 or g.23362.CDS.1956.

Genes: g.23362.CDS.928, g.23362.CDS.80, g.23362.CDS.288, g.23362.CDS.467, g.23362.CDS.2174, g.23362.CDS.2227, g.23362.CDS.354, g.23362.CDS.2335, g.23362.CDS.2024, g.23362.CDS.1956